# Cardiolipin Biosynthesis CL(22:6(4Z,7Z,10Z,13Z,16Z,19Z)/22:5(7Z,10Z,13Z,16Z,19Z)/18:2(9Z,12Z)/22:6(4Z,7Z,10Z,13Z,16Z,19Z)) (SMP0342483)

Organism: Mus musculus
Category: Metabolite Pathway / Metabolic

## Summary
Cardiolipin (CL) is an important component of the inner mitochondrial membrane where it constitutes about 20% of the total lipid composition. It is essential for the optimal function of numerous enzymes that are involved in mitochondrial energy metabolism (Wikipedia). Cardiolipin biosynthesis occurs mainly in the mitochondria, but there also exists an alternative synthesis route for CDP-diacylglycerol that takes place in the endoplasmic reticulum. This second route may supplement this pathway. All membrane-localized enzymes are coloured dark green in the image. First, dihydroxyacetone phosphate (or glycerone phosphate) from glycolysis is used by the cytosolic enzyme glycerol-3-phosphate dehydrogenase [NAD(+)] to synthesize sn-glycerol 3-phosphate. Second, the mitochondrial outer membrane enzyme glycerol-3-phosphate acyltransferase esterifies an acyl-group to the sn-1 position of sn-glycerol 3-phosphate to form 1-acyl-sn-glycerol 3-phosphate (lysophosphatidic acid or LPA). Third, the enzyme 1-acyl-sn-glycerol-3-phosphate acyltransferase converts LPA into phosphatidic acid (PA or 1,2-diacyl-sn-glycerol 3-phosphate) by esterifying an acyl-group to the sn-2 position of the glycerol backbone. PA is then transferred to the inner mitochondrial membrane to continue cardiolipin synthesis. Fourth, magnesium-dependent phosphatidate cytidylyltransferase catalyzes the conversion of PA into CDP-diacylglycerol. Fifth, CDP-diacylglycerol--glycerol-3-phosphate 3-phosphatidyltransferase synthesizes phosphatidylglycerophosphate (PGP). Sixth, phosphatidylglycerophosphatase and protein-tyrosine phosphatase dephosphorylates PGP to form phosphatidylglycerol (PG). Last, cardiolipin synthase catalyzes the synthesis of cardiolipin by transferring a phosphatidyl group from a second CDP-diacylglycerol to PG. It requires a divalent metal cation cofactor.

## Proteins
Glycerol-3-phosphate dehydrogenase [NAD(+)], cytoplasmic (Gpd1, P13707); Glycerol-3-phosphate dehydrogenase [NAD(+)], cytoplasmic (Gpd1, Q5DTS5); 1-Acyl-sn-glycerol-3-phosphate acyltransferase epsilon (Agpat5, Q9D1E8); 1-acyl-sn-glycerol-3-phosphate acyltransferase epsilon (Agpat5, Q8CGN6); Phosphatidate cytidylyltransferase 2 (Cds2, Q99L43); Phosphatidate cytidylyltransferase 2 (Cds2, Q6NSU1); CDP-diacylglycerol--glycerol-3-phosphate 3-phosphatidyltransferase, mitochondrial (Pgs1, Q8BHF7); CDP-diacylglycerol--glycerol-3-phosphate 3-phosphatidyltransferase, mitochondrial (Pgs1, Q8R4R7); Phosphatidylglycerophosphatase and protein-tyrosine phosphatase 1 (Ptpmt1, Q66GT5); Phosphatidylglycerophosphatase and protein-tyrosine phosphatase 1 (Ptpmt1, Q9D622); Glycerol-3-phosphate acyltransferase; Cardiolipin synthase

## Genes in the diagram
Gpam, Crls1

## Metabolites
CDP-DG(18:2(9Z,12Z)/22:6(4Z,7Z,10Z,13Z,16Z,19Z)); CDP-DG(22:6(4Z,7Z,10Z,13Z,16Z,19Z)/22:5(7Z,10Z,13Z,16Z,19Z)); Clupanodonoyl-CoA; Coenzyme A; Cytidine monophosphate; Cytidine triphosphate; Dihydroxyacetone phosphate; Docosahexaenoyl-CoA; Glycerol 3-phosphate; Hydrogen Ion; LysoPA(22:6(4Z,7Z,10Z,13Z,16Z,19Z)/0:0); NAD; NADH; PA(22:6(4Z,7Z,10Z,13Z,16Z,19Z)/22:5(7Z,10Z,13Z,16Z,19Z)); PG(16:0/16:0); PGP(22:6(4Z,7Z,10Z,13Z,16Z,19Z)/22:5(7Z,10Z,13Z,16Z,19Z)); Phosphate; Pyrophosphate; Water

## Reactions among these elements
1. Dihydroxyacetone phosphate + NADH => Glycerol 3-phosphate + NAD; enzyme: Glycerol-3-phosphate dehydrogenase [NAD(+)], cytoplasmic (Gpd1)
2. Docosahexaenoyl-CoA + Glycerol 3-phosphate => Coenzyme A + LysoPA(22:6(4Z,7Z,10Z,13Z,16Z,19Z)/0:0); enzyme: Glycerol-3-phosphate acyltransferase (Gpam)
3. LysoPA(22:6(4Z,7Z,10Z,13Z,16Z,19Z)/0:0) + Clupanodonoyl-CoA => PA(22:6(4Z,7Z,10Z,13Z,16Z,19Z)/22:5(7Z,10Z,13Z,16Z,19Z)) + Coenzyme A; enzyme: 1-Acyl-sn-glycerol-3-phosphate acyltransferase epsilon (Agpat5)
4. Cytidine triphosphate + PA(22:6(4Z,7Z,10Z,13Z,16Z,19Z)/22:5(7Z,10Z,13Z,16Z,19Z)) => Pyrophosphate + CDP-DG(22:6(4Z,7Z,10Z,13Z,16Z,19Z)/22:5(7Z,10Z,13Z,16Z,19Z)); enzyme: Phosphatidate cytidylyltransferase 2 (Cds2)
5. CDP-DG(22:6(4Z,7Z,10Z,13Z,16Z,19Z)/22:5(7Z,10Z,13Z,16Z,19Z)) + Glycerol 3-phosphate => PGP(22:6(4Z,7Z,10Z,13Z,16Z,19Z)/22:5(7Z,10Z,13Z,16Z,19Z)) + Cytidine monophosphate; enzyme: CDP-diacylglycerol--glycerol-3-phosphate 3-phosphatidyltransferase, mitochondrial (Pgs1)

## References
PMID 3027100, PMID 3755721, PMID 3015943, PMID 1721057, PMID 16682971, PMID 16141072